Cardiolipin Biosynthesis CL(11:0/16:0/17:0/i-19:0) (SMP0184673, PW186365)

Organism: Homo sapiens
Category: Metabolite Pathway / Metabolic

Description:
Cardiolipin (CL) is an important component of the inner mitochondrial membrane where it constitutes about 20% of the total lipid composition. It is essential for the optimal function of numerous enzymes that are involved in mitochondrial energy metabolism (Wikipedia). Cardiolipin biosynthesis occurs mainly in the mitochondria, but there also exists an alternative synthesis route for CDP-diacylglycerol that takes place in the endoplasmic reticulum. This second route may supplement this pathway. All membrane-localized enzymes are coloured dark green in the image. First, dihydroxyacetone phosphate (or glycerone phosphate) from glycolysis is used by the cytosolic enzyme glycerol-3-phosphate dehydrogenase [NAD(+)] to synthesize sn-glycerol 3-phosphate. Second, the mitochondrial outer membrane enzyme glycerol-3-phosphate acyltransferase esterifies an acyl-group to the sn-1 position of sn-glycerol 3-phosphate to form 1-acyl-sn-glycerol 3-phosphate (lysophosphatidic acid or LPA). Third, the enzyme 1-acyl-sn-glycerol-3-phosphate acyltransferase converts LPA into phosphatidic acid (PA or 1,2-diacyl-sn-glycerol 3-phosphate) by esterifying an acyl-group to the sn-2 position of the glycerol backbone. PA is then transferred to the inner mitochondrial membrane to continue cardiolipin synthesis. Fourth, magnesium-dependent phosphatidate cytidylyltransferase catalyzes the conversion of PA into CDP-diacylglycerol. Fifth, CDP-diacylglycerol--glycerol-3-phosphate 3-phosphatidyltransferase synthesizes phosphatidylglycerophosphate (PGP). Sixth, phosphatidylglycerophosphatase and protein-tyrosine phosphatase dephosphorylates PGP to form phosphatidylglycerol (PG). Last, cardiolipin synthase catalyzes the synthesis of cardiolipin by transferring a phosphatidyl group from a second CDP-diacylglycerol to PG. It requires a divalent metal cation cofactor.

References:
PMID 16678169, PMID 21173190, PMID 22409430, PMID 18238778, PMID 16460752, PMID 24549054, PMID 7772607, PMID 14702039, PMID 17974005